EMBL GEMs Paenibacillus ihumii AT5: Fatty Acid Degradation
Organism: Paenibacillus ihumii AT5
3 reactions and 5 genes.
The model file names no subsystems; reactions are grouped by the subsystem or pathway that their identifiers have in BiGG, VMH, KEGG or MetaCyc, so a group may be only a fragment of its pathway.

- Crotonoyl-CoA + H+ + NADH -> Butanoyl-CoA + NAD+ in the cytosol. Acyl-CoA dehydrogenase (butanoyl-CoA) (EC 1.3.99.2), encoded by WP_055106830.1 or WP_055108069.1 or WP_055108285.1.
- H+ + Trans-Hex-2-enoyl-CoA + NADH -> Hexanoyl-CoA (n-C6:0CoA) + NAD+ in the cytosol. Acyl-CoA dehydrogenase (hexanoyl-CoA) (EC 1.3.1.44), encoded by WP_055108069.1.
- ATP + CoA + Tetradecanoate (n-C14:0) -> AMP + Diphosphate + Tetradecanoyl-CoA (n-C14:0CoA) in the cytosol. Fatty acid  CoA ligase  tetradecanoate, encoded by WP_055108065.1 or WP_055108284.1.

Genes: WP_055106830.1, WP_055108069.1, WP_055108285.1, WP_055108065.1, WP_055108284.1